2702.476 (emmamglass/bacterialvaginosis_interactions): Transport
Organism: Gardnerella vaginalis
63 reactions.
The model file names no subsystems; reactions are grouped by the subsystem or pathway that their identifiers have in BiGG, VMH, KEGG or MetaCyc, so a group may be only a fragment of its pathway.

1. Quinolinate reversible mitochondrial transport (rxn09716_c)
   Quinolinate [extracellular] <-> Quinolinate [cytosol]

2. sulfate transport via sodium symport (rxn12811_c)
   Sulfate [extracellular] + 2 Na+ [extracellular] <-> 2 Na+ [cytosol] + Sulfate [cytosol]

3. fatty acid peroxisomal transport via ABC system (rxn09851_c)
   Tetradecenoyl-CoA [extracellular] + H2O [extracellular] + ATP [cytosol] <-> Tetradecenoyl-CoA [cytosol] + ADP [cytosol] + Phosphate [cytosol] + H+ [cytosol]

4. Co(III) Reductase: S. oneidensis (rxn13679_c)
   methymenaquinol 7 [extracellular] + 2 Co3+ [extracellular] <-> methylmenaquinone 7 [cytosol] + 2 H+ [cytosol] + 2 Co2+ [cytosol]

5. Rxnbwi-115367.Ce (rxn05166_c)
   Co2+ [extracellular] + H2O [extracellular] + ATP [cytosol] <-> ADP [cytosol] + Phosphate [cytosol] + H+ [cytosol] + Co2+ [cytosol]

6. Fe (III) Reductase (methylmenaquinone 7: 2H per 2 e-) (rxn13703_c)
   2 fe3 [extracellular] + methymenaquinol 7 [extracellular] <-> 2 Fe2+ [cytosol] + 2 H+ [cytosol] + methylmenaquinone 7 [cytosol]

7. Tetrathionate Reductase (rxn13752_c)
   Tetrathionate [extracellular] + methymenaquinol 7 [extracellular] <-> 2 H2S2O3 [cytosol] + methylmenaquinone 7 [cytosol]

8. Sulfite Reductase (methylmenaquinone) (rxn13746_c)
   Sulfite [extracellular] + 3 methymenaquinol 7 [extracellular] <-> 3 H2O [cytosol] + H2S [cytosol] + 3 methylmenaquinone 7 [cytosol]

9. dAMP transport via diffusion (extracellular to periplasm) (rxn08303_c)
   dAMP [extracellular] <-> dAMP [cytosol]

10. Trans-Rxnbwi-115630.Cg.Maizeexp.Udp-N-Acetyl-D-Glucosamine_Udp-N-Acetyl-D-Glucosamine (rxn38782_c)
   UDP-N-acetylglucosamine [extracellular] <-> UDP-N-acetylglucosamine [cytosol]

11. Acyl-[acyl-carrier-protein] transporter, mitochondrial (rxn13152_c)
   Acetyl-ACP [extracellular] <-> Acetyl-ACP [cytosol]

12. Dipeptide transport (ala-gln) (rxn30269_c)
   L-ala-L-gln [extracellular] <-> L-ala-L-gln [cytosol]

13. rxn11316 (rxn11316_c)
   3-Methyl-2-oxobutanoate [extracellular] <-> 3-Methyl-2-oxobutanoate [cytosol]

14. catechol transport via diffusion (extracellular to periplasm) (rxn12789_c)
   Catechol [extracellular] <-> Catechol [cytosol]

15. TRANS-RXN0-479.cp (rxn29219_c)
   Selenite [extracellular] + H2O [extracellular] + ATP [cytosol] <-> ADP [cytosol] + Phosphate [cytosol] + H+ [cytosol] + Selenite [cytosol]

16. Dipeptide transport (ala-his) (rxn30265_c)
   L-ala-L-his [extracellular] <-> L-ala-L-his [cytosol]

17. TRANS-RXN0-478.cp (rxn29218_c)
   Selenate [extracellular] + H2O [extracellular] + ATP [cytosol] <-> ADP [cytosol] + Phosphate [cytosol] + H+ [cytosol] + Selenate [cytosol]

18. 3-Methyl-2-oxopentanoate transport, diffusion, mitochondrial (rxn09798_c)
   3MOP [extracellular] <-> 3MOP [cytosol]

19. Chloride/Proton Antiport (rxn08233_c)
   H+ [extracellular] + 2 Cl- [extracellular] <-> H+ [cytosol] + 2 Cl- [cytosol]

20. TRANS-RXN0-497.cp (rxn29058_c)
   Ca2+ [extracellular] <-> Ca2+ [cytosol]

21. TRANS-RXN0-480.cp (rxn29220_c)
   Selenocysteine [extracellular] <-> Selenocysteine [cytosol]

22. magnesium transport in/out via permease (no H+) (rxn05616_c), EC 1.A.35.-.-
   Mg [extracellular] <-> Mg [cytosol]

23. D-alanyl-D-alanine (DalaDala) transport via diffusion (extracellular to periplasm) (rxn08099_c)
   Ala-Ala [extracellular] <-> Ala-Ala [cytosol]

24. sphinganine 1-phosphate endoplasmic reticular transport (rxn13396_c)
   Sphinganine 1-phosphate [extracellular] <-> Sphinganine 1-phosphate [cytosol]

25. squalene endoplamic reticular transport (rxn09639_c)
   Supraene [extracellular] <-> Supraene [cytosol]

26. Trans-Rxnavi-26433.Ce.Brachyexp.Cpd0-1133_Cpd0-1133 (rxn29456_c)
   Celloheptaose [extracellular] <-> Celloheptaose [cytosol]

27. LalaDgluMdapDala (pentapeptide) transport via diffusion (extracellular to periplasm) (rxn08009_c)
   L-alanine-D-glutamate-meso-2,6-diaminoheptanedioate-D-alanine [extracellular] <-> L-alanine-D-glutamate-meso-2,6-diaminoheptanedioate-D-alanine [cytosol]

28. JM_Cre_572 (rxn34089_c)
   L-Malate [extracellular] + Oxaloacetate [extracellular] <-> Oxaloacetate [cytosol] + L-Malate [cytosol]

29. JM_Cre_733 (rxn34088_c)
   Oxaloacetate [extracellular] + H+ [extracellular] + Citrate [extracellular] <-> Oxaloacetate [cytosol] + H+ [cytosol] + Citrate [cytosol]

30. fatty acid peroxisomal transport (rxn09842_c)
   tetracosanoate [extracellular] <-> tetracosanoate [cytosol]

31. Fructoselysine transport via proton symport (periplasm) (rxn08533_c)
   fructoselysine [extracellular] + H+ [extracellular] <-> H+ [cytosol] + fructoselysine [cytosol]

32. Intracellular_FADH2_transport (rxn31570_c)
   FADH2 [extracellular] <-> FADH2 [cytosol]

33. manganese transport in via permease (no H+) (rxn08947_c)
   Mn2+ [extracellular] <-> Mn2+ [cytosol]

34. Dipeptide transport (met-ala) (rxn30281_c)
   L-met-L-ala [extracellular] <-> L-met-L-ala [cytosol]

35. Thiamine Diphosphate Transport (Plastidial Membrane) (rxn32561_c)
   TPP [extracellular] <-> TPP [cytosol]

36. Acyl-[acyl-carrier-protein] transporter, mitochondrial (rxn13157_c)
   hexadecanoyl-acp [extracellular] <-> hexadecanoyl-acp [cytosol]

37. Dipeptide transport (ala-leu) (rxn30267_c)
   L-ala-L-leu [extracellular] <-> L-ala-L-leu [cytosol]

38. sulfate transport exchange via proton symport (rxn10604_c)
   Sulfite [extracellular] + H+ [extracellular] <-> H+ [cytosol] + Sulfite [cytosol]

39. farnesyl diphosphate transport (mitochondrial) (rxn13290_c)
   Farnesyldiphosphate [extracellular] <-> Farnesyldiphosphate [cytosol]

40. all-trans-Octaprenyl diphosphate (rxn09732_c)
   Farnesylfarnesylgeraniol [extracellular] <-> Farnesylfarnesylgeraniol [cytosol]

41. Light_rxn_1 (rxn31584_c)
   2 NADPH [cytosol] + O2 [cytosol] + 14 H+ [cytosol] -> 2 H2O [extracellular] + 2 NADP [cytosol] + 12 H+ [extracellular]

42. - (rxn32282_c)
   Malonyl-CoA [extracellular] <-> Malonyl-CoA [cytosol]

43. 5-Methyltetrahydrofolate mitochondrial transport via diffusion (rxn09789_c)
   5-Methyltetrahydrofolate [extracellular] <-> 5-Methyltetrahydrofolate [cytosol]

44. L-Prolinylglycine transport via diffusion (extracellular to periplasm) (rxn09190_c)
   L-Prolinylglycine [extracellular] <-> L-Prolinylglycine [cytosol]

45. Transport of dethiobiotin, mitochondrial (rxn13121_c)
   Dethiobiotin [extracellular] <-> Dethiobiotin [cytosol]

46. Cotransport of L-phenylalanine and H+ (rxn40745_c)
   2 L-Phenylalanine [extracellular] + 2 H+ [extracellular] <-> 2 L-Phenylalanine [cytosol] + 2 H+ [cytosol]

47. Trans-Rxnbwi-115637.Ce.Maizeexp.Val_Val (rxn05669_c)
   H+ [extracellular] + L-Valine [extracellular] <-> H+ [cytosol] + L-Valine [cytosol]

48. Cotransport of L-glycine and H+ (rxn42058_c)
   2 Glycine [extracellular] + 2 H+ [extracellular] <-> 2 Glycine [cytosol] + 2 H+ [cytosol]

49. Cotransport of L-methionine and H+ (rxn47471_c)
   2 L-Methionine [extracellular] + 2 H+ [extracellular] <-> 2 L-Methionine [cytosol] + 2 H+ [cytosol]

50. Cotransport of L-serine and H+ (rxn42988_c)
   2 L-Serine [extracellular] + 2 H+ [extracellular] <-> 2 L-Serine [cytosol] + 2 H+ [cytosol]

51. Cotransport of L-histidine and H+ (rxn44825_c)
   2 H+ [extracellular] + 2 L-Histidine [extracellular] <-> 2 H+ [cytosol] + 2 L-Histidine [cytosol]

52. L-tyrosine transport via diffusion (extracellular to periplasm) (rxn09339_c)
   L-Tyrosine [extracellular] <-> L-Tyrosine [cytosol]

53. aspartate-glutamate peroxisomal shuttle (rxn09865_c)
   L-Glutamate [extracellular] + L-Aspartate [extracellular] <-> L-Glutamate [cytosol] + L-Aspartate [cytosol]

54. - (rxn32502_c)
   L-Glutamate [extracellular] + L-Proline [extracellular] <-> L-Glutamate [cytosol] + L-Proline [cytosol]

55. Cotransport of L-leucine and H+ (rxn46214_c)
   2 H+ [extracellular] + 2 L-Leucine [extracellular] <-> 2 H+ [cytosol] + 2 L-Leucine [cytosol]

56. Cotransport of L-alanine and H+ (rxn47859_c)
   2 L-Alanine [extracellular] + 2 H+ [extracellular] <-> 2 L-Alanine [cytosol] + 2 H+ [cytosol]

57. L-lysine transport via diffusion (extracellular to periplasm) (rxn08856_c)
   L-Lysine [extracellular] <-> L-Lysine [cytosol]

58. Trans-Rxnbwi-115637.Ce.Maizeexp.Thr_Thr (rxn05300_c)
   H+ [extracellular] + L-Threonine [extracellular] <-> H+ [cytosol] + L-Threonine [cytosol]

59. Trans-Rxnbwi-115362.Ce.Maizeexp.Asn_Asn (rxn05220_c)
   L-Asparagine [extracellular] <-> L-Asparagine [cytosol]

60. Cotransport of L-cysteine and H+ (rxn47074_c)
   2 H+ [extracellular] + 2 L-Cysteine [extracellular] <-> 2 H+ [cytosol] + 2 L-Cysteine [cytosol]

61. Nonpolar-Amino-Acid-Transporting Atpase (rxn18585_c), EC 3.6.3.22
   H2O [extracellular] + ATP [cytosol] + L-Tryptophan [extracellular] -> ADP [cytosol] + Phosphate [cytosol] + L-Tryptophan [cytosol] + H+ [cytosol]

62. sodium independent glutamine/arginine exchange (rxn27379_c)
   L-Arginine [extracellular] + L-Glutamine [extracellular] <-> L-Arginine [cytosol] + L-Glutamine [cytosol]

63. L-Isoleucine Transport In Via Sodium Symport (rxn05241_c)
   L-Isoleucine [extracellular] + Na+ [extracellular] <-> L-Isoleucine [cytosol] + Na+ [cytosol]